# Cardiolipin Biosynthesis CL(i-12:0/18:0/i-18:0/19:0) (SMP0239975)

Organism: Homo sapiens
Category: Metabolite Pathway / Metabolic

## Summary
Cardiolipin (CL) is an important component of the inner mitochondrial membrane where it constitutes about 20% of the total lipid composition. It is essential for the optimal function of numerous enzymes that are involved in mitochondrial energy metabolism (Wikipedia). Cardiolipin biosynthesis occurs mainly in the mitochondria, but there also exists an alternative synthesis route for CDP-diacylglycerol that takes place in the endoplasmic reticulum. This second route may supplement this pathway. All membrane-localized enzymes are coloured dark green in the image. First, dihydroxyacetone phosphate (or glycerone phosphate) from glycolysis is used by the cytosolic enzyme glycerol-3-phosphate dehydrogenase [NAD(+)] to synthesize sn-glycerol 3-phosphate. Second, the mitochondrial outer membrane enzyme glycerol-3-phosphate acyltransferase esterifies an acyl-group to the sn-1 position of sn-glycerol 3-phosphate to form 1-acyl-sn-glycerol 3-phosphate (lysophosphatidic acid or LPA). Third, the enzyme 1-acyl-sn-glycerol-3-phosphate acyltransferase converts LPA into phosphatidic acid (PA or 1,2-diacyl-sn-glycerol 3-phosphate) by esterifying an acyl-group to the sn-2 position of the glycerol backbone. PA is then transferred to the inner mitochondrial membrane to continue cardiolipin synthesis. Fourth, magnesium-dependent phosphatidate cytidylyltransferase catalyzes the conversion of PA into CDP-diacylglycerol. Fifth, CDP-diacylglycerol--glycerol-3-phosphate 3-phosphatidyltransferase synthesizes phosphatidylglycerophosphate (PGP). Sixth, phosphatidylglycerophosphatase and protein-tyrosine phosphatase dephosphorylates PGP to form phosphatidylglycerol (PG). Last, cardiolipin synthase catalyzes the synthesis of cardiolipin by transferring a phosphatidyl group from a second CDP-diacylglycerol to PG. It requires a divalent metal cation cofactor.

## Proteins
Glycerol-3-phosphate dehydrogenase [NAD(+)], cytoplasmic (GPD1, P21695); 1-Acyl-sn-glycerol-3-phosphate acyltransferase epsilon (AGPAT5, Q9NUQ2); Phosphatidate cytidylyltransferase 2 (CDS2, O95674); CDP-diacylglycerol--glycerol-3-phosphate 3-phosphatidyltransferase, mitochondrial (PGS1, Q32NB8); Phosphatidylglycerophosphatase and protein-tyrosine phosphatase 1 (PTPMT1, Q8WUK0); Cardiolipin synthase (CRLS1, Q9UJA2); Glycerol-3-phosphate acyltransferase

## Genes in the diagram
GPAM

## Metabolites
Coenzyme A; Cytidine monophosphate; Cytidine triphosphate; Dihydroxyacetone phosphate; Glycerol 3-phosphate; Hydrogen Ion; Isododecanoyl-CoA; LysoPA(i-12:0/0:0); NAD; NADH; PG(16:0/16:0); Phosphate; Pyrophosphate; Stearoyl-CoA; Water

## Reactions among these elements
1. Dihydroxyacetone phosphate + NADH => Glycerol 3-phosphate + NAD; catalyst: Glycerol-3-phosphate dehydrogenase [NAD(+)], cytoplasmic (GPD1)
2. Isododecanoyl-CoA + Glycerol 3-phosphate => Coenzyme A + LysoPA(i-12:0/0:0); catalyst: Glycerol-3-phosphate acyltransferase (GPAM)

## References
PMID 16678169, PMID 21173190, PMID 22409430, PMID 16460752, PMID 24549054, PMID 7772607, PMID 14702039, PMID 17974005